673.18 (emmamglass/ProbioticsAndWomensHealth): genome-scale metabolic model of Grimontia hollisae
File 673.18.sbml in the GitHub repository emmamglass/ProbioticsAndWomensHealth.

The model has 1332 reactions, 1366 metabolites and 1201 genes. Metabolites by compartment: cytosol 1318, extracellular 48.
The model file names no subsystems; reactions are grouped by the subsystem or pathway that their identifiers have in BiGG, VMH, KEGG or MetaCyc, so a group may be only a fragment of its pathway.

Subsystems (reactions, genes):
- Reactions with no subsystem: 103, 192
- Purine metabolism: 90, 135
- Pyrimidine metabolism: 71, 62
- Exchange and demand reactions: 49, 0
- Transport: 38, 0
- Arginine and proline metabolism: 36, 43
- Glycolysis / Gluconeogenesis: 34, 59
- Ubiquinone and other terpenoid-quinone biosynthesis: 33, 40
- Fatty acid biosynthesis: 33, 26
- Glycine, serine and threonine metabolism: 32, 46
- Porphyrin and chlorophyll metabolism: 31, 41
- Cysteine and methionine metabolism: 31, 34
- Alanine, aspartate and glutamate metabolism: 25, 37
- Amino sugar and nucleotide sugar metabolism: 23, 28
- Pentose phosphate pathway: 21, 32
- Lipopolysaccharide biosynthesis: 21, 24
- Metabolism of xenobiotics by cytochrome P450: 20, 11
- Phenylalanine, tyrosine and tryptophan biosynthesis: 19, 27
- Fatty acid elongation: 19, 7
- Nicotinate and nicotinamide metabolism: 19, 35
- Histidine metabolism: 17, 20
- Phenylalanine metabolism: 17, 30
- Valine, leucine and isoleucine biosynthesis: 17, 14
- Pantothenate and CoA biosynthesis: 16, 19
- Valine, leucine and isoleucine degradation: 16, 14
- Folate biosynthesis: 16, 17
- Fructose and mannose metabolism: 16, 23
- Methane metabolism: 15, 20
- Pyruvate metabolism: 15, 24
- Glycerophospholipid metabolism: 15, 24
- One carbon pool by folate: 14, 16
- Drug metabolism - other enzymes: 14, 13
- Starch and sucrose metabolism: 14, 15
- Galactose metabolism: 12, 16
- Citrate cycle (TCA cycle): 12, 23
- Tryptophan metabolism: 12, 14
- Propanoate metabolism: 12, 15
- Glyoxylate and dicarboxylate metabolism: 11, 33
- Lysine biosynthesis: 11, 14
- Fatty Acid Degradation: 11, 14
- Terpenoid backbone biosynthesis: 11, 11
- Vitamin B6 metabolism: 11, 9
- Riboflavin metabolism: 10, 12
- Glutathione metabolism: 10, 14
- Pentose and glucuronate interconversions: 10, 11
- Steroid hormone biosynthesis: 9, 2
- Thiamine metabolism: 9, 9
- Glycerolipid metabolism: 9, 12
- Chlorocyclohexane and chlorobenzene degradation: 9, 3
- beta-Alanine metabolism: 8, 9
- Selenocompound metabolism: 8, 28
- Nitrogen metabolism: 8, 19
- Chloroalkane and chloroalkene degradation: 8, 13
- Butanoate metabolism: 8, 6
- Sulfur metabolism: 7, 13
- Streptomycin biosynthesis: 7, 13
- Biotin metabolism: 7, 7
- Taurine and hypotaurine metabolism: 7, 8
- Aminobenzoate degradation: 6, 9
- Peptidoglycan biosynthesis: 6, 8
- Inositol phosphate metabolism: 6, 6
- Benzoate degradation: 6, 12
- Tyrosine metabolism: 6, 12
- Glucosinolate biosynthesis: 6, 1
- Lysine degradation: 5, 6
- Limonene and pinene degradation: 5, 8
- Cyanoamino acid metabolism: 5, 4
- Carbon fixation in photosynthetic organisms: 4, 10
- Drug metabolism - cytochrome P450: 4, 11
- D-Glutamine and D-glutamate metabolism: 4, 7
- Geraniol degradation: 4, 4
- Phenylpropanoid biosynthesis: 4, 4
- Toluene degradation: 4, 3
- Ascorbate and aldarate metabolism: 4, 7
- Steroid biosynthesis: 4, 1
- fatty acid beta-oxidation II (peroxisome): 3, 2
- alpha-Linolenic acid metabolism: 3, 2
- Sphingolipid metabolism: 3, 4
- Retinol metabolism: 3, 6
- Biosynthesis of unsaturated fatty acids: 3, 8
- D-Alanine metabolism: 3, 5
- Monoterpenoid biosynthesis: 3, 1
- molybdenum cofactor biosynthesis: 2, 12
- Aminoacyl-tRNA biosynthesis: 2, 1
- Naphthalene degradation: 2, 7
- Fluorobenzoate degradation: 2, 2
- Styrene degradation: 2, 3
- Butirosin and neomycin biosynthesis: 1, 1
- glycerol degradation V: 1, 3
- unsaturated, even numbered fatty acid beta-oxidation: 1, 1
- superpathway of seleno-compound metabolism: 1, 4
- enterobacterial common antigen biosynthesis: 1, 2
- C5-Branched dibasic acid metabolism: 1, 2
- Ethylbenzene degradation: 1, 2
- Lipoic acid metabolism: 1, 2
- Biosynthesis of ansamycins: 1, 4
- beta-alanine biosynthesis II: 1, 2
- superpathway of cytosolic glycolysis (plants), pyruvate dehydrogenase and TCA cycle: 1, 6
- superpathway of (Kdo)2-lipid A biosynthesis: 1, 1
- Kdo transfer to lipid IVA III (Chlamydia): 1, 3
- cyanate degradation: 1, 3
- S-methyl-5'-thioadenosine degradation III: 1, 1
- pyruvate fermentation to acetate and lactate I: 1, 6
- lactose degradation II: 1, 1
- citrate lyase activation: 1, 1
- Xylene degradation: 1, 1
- Caprolactam degradation: 1, 5
- Glycosphingolipid biosynthesis - ganglio series: 1, 1
- Steroid degradation: 1, 1
- Synthesis and degradation of ketone bodies: 1, 2
- Phosphonate and phosphinate metabolism: 1, 1
- Carbon fixation pathways in prokaryotes: 1, 1
- ribose phosphorylation: 1, 1
- hydrogen oxidation II (aerobic, NAD): 1, 1
- nitrate reduction I (denitrification): 1, 0
- iron reduction and absorption: 1, 0
- L-lysine biosynthesis I: 1, 0
- type IV lipoteichoic acid biosynthesis (S. pneumoniae): 1, 0

Biomass reaction Biomass Reaction: 0.4 Protein biosynthesis + 0.15 RNA transcription + 0.05 DNA replication + 0.05 Lipid + 0.2 Cofactor Pool + 20 H2O + 20 ATP => Biomass + 20 ADP + 20 Phosphate